One subsystem of AGORA2 Escherichia coli TW10246, a genome-scale metabolic model of Escherichia coli TW10246, version 2.01: 3 reactions and 1 gene.

reaction | equation | compartment | EC | gene rule | PMID
a-galactosidase (melibiose) | H2O + Melibiose => D-Galactose + D-glucose | cytosol | 3.2.1.22 | ECTW10246_RS23955 | -
a-galactosidase (stachyose) | H2O + Stachyose <=> D-Galactose + Raffinose | cytosol | 3.2.1.22 | ECTW10246_RS23955 | -
Raffinose galactohydrolase | H2O + Raffinose => D-Galactose + Sucrose | cytosol | 3.2.1.22 | ECTW10246_RS23955 | -

Subsystem: Plant polysaccharide degradation